Organism: Bos taurus
Category: Metabolic

Description:
A triglyceride (TG, triacylglycerol, TAG, or triacylglyceride) is an ester derived from glycerol and three fatty acids. Triglycerides are the main constituents of body fat in humans and other animals, as well as vegetable fat. They are also present in the blood to enable the bidirectional transference of adipose fat and blood glucose from the liver, and are a major component of human skin oils (Wikipedia). De novo biosynthesis of triglycerides is also known as the phosphatidic acid pathway, and it is mainly associated with the liver and adipose tissue. All membrane-localized enzymes are coloured dark green in the image. First, dihydroxyacetone phosphate (or glycerone phosphate) from glycolysis is used by the cytosolic enzyme glycerol-3-phosphate dehydrogenase [NAD(+)] to synthesize sn-glycerol 3-phosphate. Second, the mitochondrial outer membrane enzyme glycerol-3-phosphate acyltransferase esterifies an acyl-group to the sn-1 position of sn-glycerol 3-phosphate to form 1-acyl-sn-glycerol 3-phosphate (lysophosphatidic acid or LPA). The next three steps are localized to the endoplasmic reticulum membrane. The enzyme 1-acyl-sn-glycerol-3-phosphate acyltransferase converts LPA into phosphatidic acid (1,2-diacyl-sn-glycerol 3-phosphate) by esterifying an acyl-group to the sn-2 position of the glycerol backbone. Next, magnesium-dependent phosphatidate phosphatase catalyzes the conversion of phosphatidic acid into diacylglycerol. Last, the enzyme diacylglycerol O-acyltransferase synthesizes triacylglycerol from diacylglycerol and a fatty acyl-CoA.

Proteins:
Glycerol-3-phosphate dehydrogenase [NAD(+)], cytoplasmic (GPD1, Q5EA88); Dihydroxyacetone phosphate acyltransferase (GNPAT, A4IF87); Lipin 1 (LPIN1, E1BPE8); Diacylglycerol O-acyltransferase 1 (DGAT1, Q8MK44); 1-acyl-sn-glycerol-3-phosphate acyltransferase alpha (AGPAT1, Q95JH2)

Metabolites:
Coenzyme A; DG(16:1(9Z)/20:4(8Z,11Z,14Z,17Z)/0:0); Dihydroxyacetone phosphate; Docosahexaenoyl-CoA; Eicosatetraenoyl-CoA; Glycerol 3-phosphate; Hydrogen Ion; LPA(16:1(9Z)/0:0); NAD; NADH; PA(16:1(9Z)/20:4(8Z,11Z,14Z,17Z)); Palmitoleyl-CoA; Phosphate; TG(16:1(9Z)/20:4(8Z,11Z,14Z,17Z)/22:6(4Z,7Z,10Z,13Z,16Z,19Z)); Water

Reactions:
1. NADH + Dihydroxyacetone phosphate + Hydrogen Ion => NAD + Glycerol 3-phosphate; catalyst: Glycerol-3-phosphate dehydrogenase [NAD(+)], cytoplasmic (GPD1)
2. Palmitoleyl-CoA + Glycerol 3-phosphate => Coenzyme A + LPA(16:1(9Z)/0:0); catalyst: Dihydroxyacetone phosphate acyltransferase (GNPAT)
3. Transport: LPA(16:1(9Z)/0:0) [Mitochondrial Outer Membrane] => LPA(16:1(9Z)/0:0) [Endoplasmic Reticulum Membrane]
4. LPA(16:1(9Z)/0:0) + Eicosatetraenoyl-CoA => Coenzyme A + PA(16:1(9Z)/20:4(8Z,11Z,14Z,17Z)); catalyst: 1-acyl-sn-glycerol-3-phosphate acyltransferase alpha (AGPAT1)
5. Water + PA(16:1(9Z)/20:4(8Z,11Z,14Z,17Z)) => DG(16:1(9Z)/20:4(8Z,11Z,14Z,17Z)/0:0) + Phosphate; catalyst: Lipin 1 (LPIN1)
6. Docosahexaenoyl-CoA + DG(16:1(9Z)/20:4(8Z,11Z,14Z,17Z)/0:0) => Coenzyme A + TG(16:1(9Z)/20:4(8Z,11Z,14Z,17Z)/22:6(4Z,7Z,10Z,13Z,16Z,19Z)); catalyst: Diacylglycerol O-acyltransferase 1 (DGAT1)

Linked pathways:
Glycolysis via Dihydroxyacetone phosphate

Pathway: De Novo Triacylglycerol Biosynthesis TG(16:1(9Z)/20:4(8Z,11Z,14Z,17Z)/22:6(4Z,7Z,10Z,13Z,16Z,19Z)) (SMP0074489, PW075505)